KBase model GCF_001693385.1: genome-scale metabolic model of Bradyrhizobium icense

The model has 1310 reactions, 1162 metabolites and 1328 genes. Metabolites by compartment: cytosol 1076, extracellular space 86.
The model file names no subsystems; reactions are grouped by the subsystem or pathway that their identifiers have in BiGG, VMH, KEGG or MetaCyc, so a group may be only a fragment of its pathway.

Subsystems (reactions, genes):
- Reactions with no subsystem: 229, 284
- Glycerophospholipid metabolism: 105, 19
- Exchange and demand reactions: 89, 0
- Transport: 52, 74
- Purine metabolism: 44, 81
- Pyrimidine metabolism: 38, 35
- Porphyrin and chlorophyll metabolism: 38, 34
- Fatty acid biosynthesis: 37, 60
- Transport, Inner Membrane: 32, 134
- Valine, leucine and isoleucine degradation: 25, 67
- Arginine and proline metabolism: 24, 32
- Glycine, serine and threonine metabolism: 22, 42
- Cysteine and methionine metabolism: 21, 31
- Glycolysis / Gluconeogenesis: 21, 45
- Glyoxylate and dicarboxylate metabolism: 20, 35
- Phenylalanine, tyrosine and tryptophan biosynthesis: 19, 23
- Fatty acid elongation: 18, 49
- Lipopolysaccharide biosynthesis: 18, 10
- Histidine metabolism: 16, 27
- Alanine, aspartate and glutamate metabolism: 15, 38
- Pentose phosphate pathway: 15, 22
- Ubiquinone and other terpenoid-quinone biosynthesis: 15, 18
- Oxidative Phosphorylation: 14, 38
- Nicotinate and nicotinamide metabolism: 14, 13
- Folate biosynthesis: 13, 20
- Inorganic Ion Transport and Metabolism: 12, 16
- Terpenoid backbone biosynthesis: 12, 8
- Vitamin B6 metabolism: 11, 8
- Citrate cycle (TCA cycle): 11, 11
- Pantothenate and CoA biosynthesis: 11, 15
- Amino sugar and nucleotide sugar metabolism: 11, 22
- Pyruvate metabolism: 11, 18
- Lysine biosynthesis: 10, 13
- Lipopolysaccharide Biosynthesis / Recycling: 10, 0
- Riboflavin metabolism: 9, 7
- Nitrogen metabolism: 9, 16
- Valine, leucine and isoleucine biosynthesis: 9, 10
- Propanoate metabolism: 8, 10
- Starch and sucrose metabolism: 8, 9
- Peptidoglycan biosynthesis: 7, 5
- Benzoate degradation: 7, 17
- Fructose and mannose metabolism: 7, 16
- Phenylalanine metabolism: 7, 20
- Tyrosine metabolism: 7, 9
- One carbon pool by folate: 7, 7
- Fatty Acid Degradation: 7, 54
- Glutathione metabolism: 6, 13
- Cofactor and Prosthetic Group Biosynthesis: 6, 11
- Streptomycin biosynthesis: 6, 11
- beta-Alanine metabolism: 6, 42
- Thiamine metabolism: 6, 7
- Alternate Carbon Metabolism: 6, 7
- Sulfur metabolism: 5, 7
- Pentose and glucuronate interconversions: 5, 5
- Galactose metabolism: 5, 15
- Carbon fixation in photosynthetic organisms: 4, 10
- Biotin metabolism: 4, 5
- Carotenoid biosynthesis: 3, 2
- Methane metabolism: 3, 7
- Tryptophan metabolism: 3, 4
- Ascorbate and aldarate metabolism: 3, 3
- Taurine and hypotaurine metabolism: 3, 3
- D-Alanine metabolism: 3, 2
- Butanoate metabolism: 3, 32
- L-idonate degradation: 3, 2
- Lysine degradation: 3, 12
- D-Glutamine and D-glutamate metabolism: 3, 3
- Naphthalene degradation: 3, 2
- Synthesis and degradation of ketone bodies: 3, 14
- Glycerolipid metabolism: 3, 17
- Cysteine Metabolism: 2, 6
- glycerol-3-phosphate to cytochrome bo oxidase electron transfer: 2, 1
- Transport, Vacuolar: 2, 2
- Inositol phosphate metabolism: 2, 1
- Transport, extracellular: 2, 2
- Aminobenzoate degradation: 2, 11
- superpathway of chorismate metabolism: 2, 1
- Citric Acid Cycle: 2, 4
- Lipid A-core biosynthesis (E. coli K-12): 2, 1
- adenosylcobalamin biosynthesis II (aerobic): 2, 3
- aerobic respiration I (cytochrome c): 2, 8
- long-chain fatty acid activation: 2, 28
- Biosynthesis of siderophore group nonribosomal peptides: 1, 1
- (aminomethyl)phosphonate degradation: 1, 1
- Polycyclic aromatic hydrocarbon degradation: 1, 2
- Purine and Pyrimidine Biosynthesis: 1, 1
- poly(ribitol phosphate) wall teichoic acid biosynthesis I (B. subtilis): 1, 1
- Cyanoamino acid metabolism: 1, 5
- Vitamin B12 metabolism: 1, 1
- superpathway of phospholipid biosynthesis I (bacteria): 1, 2
- Peptidoglycan Metabolism: 1, 2
- superoxide radicals degradation: 1, 3
- Dioxin degradation: 1, 2
- Oxidoreduction of electron transfer metabolites: 1, 18
- rubber biosynthesis: 1, 1
- Alanine and Aspartate Metabolism: 1, 3
- Lipids: 1, 3
- heterolactic fermentation: 1, 1
- ATP biosynthesis: 1, 6
- L-methionine salvage from L-homocysteine: 1, 1
- pyruvate fermentation to hexanol (engineered): 1, 3
- pyruvate to cytochrome bo oxidase electron transfer: 1, 1
- Methionine and cysteine metabolism: 1, 1
- L-valine degradation I: 1, 1
- Valine, leucine, and isoleucine metabolism: 1, 14
- Central Metabolism: 1, 2
- Carbon fixation pathways in prokaryotes: 1, 4
- superpathway of cytosolic glycolysis (plants), pyruvate dehydrogenase and TCA cycle: 1, 3
- Channel-type facilitator: 1, 2
- Styrene degradation: 1, 2
- Carbohydrates and related molecules: 1, 3
- trehalose biosynthesis I: 1, 2
- Nucleotide Metabolism: 1, 1
- superpathway of histidine, purine, and pyrimidine biosynthesis: 1, 1
- Transport, Outer Membrane Porin: 1, 3
- Respiration: 1, 3
- sedoheptulose bisphosphate bypass: 1, 1
- pentose phosphate pathway (oxidative branch) I: 1, 1
- Fatty acid activation: 1, 28
- Toluene degradation: 1, 0
- superpathway of (Kdo)2-lipid A biosynthesis: 1, 0
- Fatty acid synthesis: 1, 0
- Teichoic acid biosynthesis: 1, 0
- L-lysine biosynthesis I: 1, 0
- Threonine and Lysine Metabolism: 1, 0

Biomass reaction GramNegativeBiomass auto biomass: 35.5403 H2O + 40.1102 ATP + 0.00309647 NAD + 0.00309647 NADP + 0.00309647 CoA + 0.00309647 FAD + 0.00309647 Pyridoxal phosphate + 0.00309647 S-Adenosyl-L-methionine + 0.219088 L-Glutamate + 0.00309647 Heme + 0.00309647 Mn2+ + 0.50987 Glycine + 0.00309647 Zn2+ + 0.427934 L-Alanine + 0.135407 GTP + 0.285438 L-Lysine + 0.200831 L-Aspartate + 0.00309647 GSH + 0.00309647 Sulfate + 0.246697 L-Arginine + 0.0841036 CTP + 0.219088 L-Glutamine + 0.179456 L-Serine + 0.00309647 TPP + 0.00309647 Cu2+ + 0.127801 L-Methionine + 0.0908319 UTP + 0.00309647 Ca2+ + 0.0472019 L-Tryptophan + 0.154519 L-Phenylalanine + 0.120677 L-Tyrosine + 0.0761465 L-Cysteine + 0.00309647 Tetrahydrofolate + 0.00309647 Cl- + 0.375389 L-Leucine + 0.0121742 dATP + 0.00309647 Putrescine + 0.0792636 L-Histidine + 0.184355 L-Proline + 0.200831 L-Asparagine + 0.00309647 Co2+ + 0.352233 L-Valine + 0.211073 L-Threonine + 0.00309647 Calomide + 0.00309647 10-Formyltetrahydrofolate + 0.00309647 K+ + 0.00309647 Riboflavin + 0.0198632 dGTP + 0.00309647 Mg + 0.00309647 Spermidine + 0.241799 L-Isoleucine + 0.00309647 5-Methyltetrahydrofolate + 0.0198632 dCTP + 0.0121742 TTP + 0.00309647 Siroheme + 0.0250106 Bactoprenyl diphosphate + 0.00309647 Fe2+ + 0.00309647 fe3 + 0.00309647 ACP + 0.00309647 2-Demethylmenaquinone 8 + 0.0250106 core oligosaccharide lipid A + 0.00309647 Menaquinone 8 + 0.010648 phosphatidylethanolamine dioctadecanoyl + 0.010648 Phosphatidylglycerol dioctadecanoyl + 0.00309647 Ubiquinone-8 + 0.0250106 Peptidoglycan polymer (n subunits) + 0.010648 Diisoheptadecanoylphosphatidylethanolamine + 0.010648 Dianteisoheptadecanoylphosphatidylethanolamine + 0.010648 Diisoheptadecanoylphosphatidylglycerol + 0.010648 Dianteisoheptadecanoylphosphatidylglycerol + 0.010648 Stearoylcardiolipin (B. subtilis) + 0.010648 Isoheptadecanoylcardiolipin (B. subtilis) + 0.010648 Anteisoheptadecanoylcardiolipin (B. subtilis) + Protein biosynthesis + DNA replication + RNA transcription => 40 ADP + 39.9969 Phosphate + 0.484593 PPi + 40 H+ + 0.00309647 Dimethylbenzimidazole + 0.00309647 Cobinamide + Biomass + 0.00309647 apo-ACP + 0.0250106 Peptidoglycan polymer (n-1 subunits)